Anaplerotic Reactions in Bifidobacterium dentium ATCC 27678
Subsystem of Bifidobacterium dentium ATCC 27678 (cgj-tang/MAMBO_MCMC_run), a genome-scale metabolic model of Bifidobacterium dentium ATCC 27678. It holds 3 reactions and 2 genes.
The model file names no subsystems; reactions are grouped by the subsystem or pathway that their identifiers have in BiGG, VMH, KEGG or MetaCyc, so a group may be only a fragment of its pathway.

- (S)-malate(2-) + NAD+ -> CO2 + NADH + pyruvate in the cytosol. malic enzyme (NAD) (EC 1.1.1.38), encoded by 6666666.58910.peg.1841 [g332].
- H2O + Diphosphate -> H+ + 2 phosphate in the cytosol. inorganic diphosphatase (EC 3.6.1.1), encoded by 6666666.58910.peg.1024 [g393].
- ATP + Oxaloacetate -> ADP + CO2 + Phosphoenolpyruvate in the cytosol. phosphoenolpyruvate carboxykinase (EC 4.1.1.49), no gene assigned.